One subsystem of 163 (SBRG/bigg_models), a genome-scale metabolic model of an organism or community that the file does not name: 150 reactions and 131 genes.

- D-Ribulose 5-phosphate <=> D-Arabinose 5-phosphate in the cytosol. Arabinose-5-phosphate isomerase (EC 5.3.1.13), encoded by SFV_3227 or SFV_2797.
- 1,4-alpha-D-glucan => Maltohexaose in the cytosol. Alpha-amylase, encoded by SFV_1971.
- Maltohexaose + Maltose => D-Glucose + Maltoheptaose in the cytosol. Amylomaltase (maltohexaose) (EC 2.4.1.25), encoded by SFV_3424.
- Acetyl-CoA + D-Glucose <=> CoA + 6-Acetyl-D-glucose in the cytosol. D-glucose O-acetyltransferase (EC 2.3.1.79), encoded by SFV_0433.
- H2O + Maltoheptaose => D-Glucose + Maltohexaose in the cytosol. Maltodextrin glucosidase (maltoheptaose) (EC 3.2.1.20), encoded by SFV_0368.
- H2O + Maltohexaose => Maltopentaose + D-Glucose in the cytosol. Maltodextrin glucosidase (maltohexaose) (EC 3.2.1.20), encoded by SFV_0368.
- Maltose + Maltopentaose => Maltohexaose + D-Glucose in the cytosol. Amylomaltase (maltopentaose) (EC 2.4.1.25), encoded by SFV_3424.
- Maltohexaose + Phosphate <=> Maltopentaose + D-Glucose 1-phosphate in the cytosol. Maltodextrin phosphorylase (maltohexaose) (EC 2.4.1.1), encoded by SFV_3425.
- Maltopentaose + Phosphate <=> D-Glucose 1-phosphate + Maltotetraose in the cytosol. Maltodextrin phosphorylase (maltopentaose) (EC 2.4.1.1), encoded by SFV_3425.
- Phosphate + Maltoheptaose <=> D-Glucose 1-phosphate + Maltohexaose in the cytosol. Maltodextrin phosphorylase (maltoheptaose) (EC 2.4.1.1), encoded by SFV_3425.
- D-Glucose 1-phosphate <=> D-Glucose 6-phosphate in the cytosol. Phosphoglucomutase (EC 5.4.2.2, 5.4.2.5, 5.4.2.8), encoded by SFV_2814 or SFV_0643.
- fructoselysine Phosphate + H2O <=> L-Lysine + D-Glucose 6-phosphate in the cytosol. Fructoselysine phosphate deglycase, encoded by SFV_3377.
- alpha-D-Galactose 1-phosphate + UDPglucose <=> D-Glucose 1-phosphate + UDPgalactose in the cytosol. UDPglucose--hexose-1-phosphate uridylyltransferase (EC 2.7.7.12), encoded by SFV_0582.
- UDPglucose <=> UDPgalactose in the cytosol. UDPglucose 4-epimerase (EC 5.1.3.2), encoded by SFV_0581.
- Maltotetraose + Maltose => Maltopentaose + D-Glucose in the cytosol. Amylomaltase (maltotetraose) (EC 2.4.1.25), encoded by SFV_3424.
- H2O + Maltopentaose => Maltotetraose + D-Glucose in the cytosol. Maltodextrin glucosidase (maltopentaose) (EC 3.2.1.20, 3.2.1.74), encoded by SFV_0368.
- Maltotetraose + H2O => D-Glucose + Maltotriose in the cytosol. Maltodextrin glucosidase (maltotetraose), encoded by SFV_0368.
- Maltose + Maltotriose => D-Glucose + Maltotetraose in the cytosol. Amylomaltase (maltotriose) (EC 2.4.1.25), encoded by SFV_3424.
- Maltotriose + H2O => D-Glucose + Maltose in the cytosol. Maltodextrin glucosidase (maltotriose) (EC 3.2.1.20), encoded by SFV_0368.
- Acetyl-CoA + Maltose <=> CoA + Acetyl-maltose in the cytosol. Maltose O-acetyltransferase (EC 2.3.1.79), encoded by SFV_0433.
- 1,4-alpha-D-glucan => Maltohexaose in the periplasm. Alpha-amylase (periplasm), encoded by SFV_3969.
- H2O + Arbutin 6-phosphate => Hydroquinone + D-Glucose 6-phosphate in the cytosol. Arbutin 6-phosphate glucohydrolase (EC 3.2.1.86), encoded by SFV_2949.
- N-Acetyl-D-galactosamine 1-phosphate + H2O => Phosphate + N-Acetyl-D-galactosamine in the periplasm. N-acetyl-D-galactosamine 1-phosphatase (periplasm) (EC 3.1.3.10), no gene assigned.
- H2O + N-Acetyl-D-glucosamine 1-phosphate => N-Acetyl-D-glucosamine + Phosphate in the periplasm. N-acetyl-D-glucosamine 1-phosphatase (periplasm) (EC 3.1.3.10), no gene assigned.
- H2O + N-acetylmuramate 6-phosphate => D-Lactate + N-Acetyl-D-glucosamine 6-phosphate in the cytosol. N-acetylmuramate 6-phosphate hydrolase (EC 4.2.1.126), encoded by SFV_2481.
- N-Acetyl-D-glucosamine 6-phosphate + H2O => D-Glucosamine 6-phosphate + Acetate in the cytosol. N-acetylglucosamine-6-phosphate deacetylase (EC 3.5.1.25), encoded by SFV_0654.
- H2O + D-Glucosamine 6-phosphate => Ammonium + D-Fructose 6-phosphate in the cytosol. Glucosamine-6-phosphate deaminase (EC 3.5.99.6), encoded by SFV_0653.
- H2O + D-Fructose 6-phosphate => Phosphate + D-Fructose in the cytosol. D-fructose 6-phosphate phosphatase, encoded by SFV_0805.
- D-Fructose + ATP => H+ + D-Fructose 6-phosphate + ADP in the cytosol. Hexokinase (D-fructose:ATP) (EC 2.7.1.1, 2.7.1.4), encoded by SFV_0359.
- NAD+ + D-Mannitol 1-phosphate <=> H+ + D-Fructose 6-phosphate + NADH in the cytosol. Mannitol-1-phosphate 5-dehydrogenase (EC 1.1.1.17), encoded by SFV_3937.
- D-Mannose 6-phosphate <=> D-Fructose 6-phosphate in the cytosol. Mannose-6-phosphate isomerase (EC 5.3.1.8), encoded by SFV_1629.
- D-Sorbitol 6-phosphate + NAD+ <=> H+ + D-Fructose 6-phosphate + NADH in the cytosol. Sorbitol-6-phosphate dehydrogenase (EC 1.1.1.140), encoded by SFV_2800.
- N-Acetyl-D-mannosamine 6-phosphate <=> N-Acetyl-D-glucosamine 6-phosphate in the cytosol. N-acetylmannosamine 6-phosphate epimerase (EC 5.1.3.9), encoded by SFV_3248.
- N-Acetylneuraminate => Pyruvate + N-Acetyl-D-mannosamine in the cytosol. N-Acetylneuraminate lyase (EC 4.1.3.3), encoded by SFV_3250.
- N-Acetyl-D-mannosamine + ATP => N-Acetyl-D-mannosamine 6-phosphate + H+ + ADP in the cytosol. N-acetyl-D-mannosamine kinase (EC 2.7.1.60), encoded by SFV_3247.
- Adenosine + H2O => D-Ribose + Adenine in the cytosol. Adenosine hydrolase (EC 3.2.2.1, 3.2.2.7, 3.2.2.8), encoded by SFV_0024.
- ATP + D-Ribose => alpha-D-Ribose 5-phosphate + H+ + ADP in the cytosol. Ribokinase (EC 2.7.1.15), encoded by SFV_3747.
- alpha-D-Ribose 1-phosphate <=> alpha-D-Ribose 5-phosphate in the cytosol. Phosphopentomutase (EC 5.4.2, 5.4.2.2, 5.4.2.7), encoded by SFV_3385 or SFV_4417.
- H2O + alpha-D-Ribose 5-phosphate => D-Ribose + Phosphate in the cytosol. Ribose 5-phosphate phosphatase, encoded by SFV_0805.
- Propanal + NADP+ + H2O => NADPH + Propionate (n-C3:0) + 2 H+ in the cytosol. Aldehyde dehydrogenase (propanal, NADP), encoded by SFV_3945.
- CoA + Propionate (n-C3:0) + ATP => Phosphate + ADP + Propanoyl-CoA in the cytosol. Acetate-CoA ligase (ADP-forming) (EC 6.2.1.13), encoded by SFV_4142.
- Succinate + Propanoyl-CoA => Succinyl-CoA + Propionate (n-C3:0) in the cytosol. Propanoyl-CoA: succinate CoA-transferase (EC 2.8.3.1), encoded by SFV_2966.
- ADP + Propanoyl phosphate <=> Propionate (n-C3:0) + ATP in the cytosol. Propionate kinase (EC 2.7.2.15), encoded by SFV_3156.
- Succinyl-CoA => (S)-Methylmalonyl-CoA in the cytosol. Methylmalonyl-CoA mutase, encoded by SFV_2963.
- (S)-Methylmalonyl-CoA + H+ => Propanoyl-CoA + CO2 in the cytosol. Methylmalonyl-CoA decarboxylase (EC 4.1.1.41, 4.1.1.9), encoded by SFV_2965.
- Propanoyl-CoA + Phosphate => CoA + Propanoyl phosphate in the cytosol. Phosphate acetyltransferase (EC 2.3.1.222, 2.3.1.8), encoded by SFV_2364.
- Succinyl-CoA => R Methylmalonyl CoA in the cytosol. Methylmalonyl-CoA mutase (EC 5.4.99.2), encoded by SFV_2963.
- H2O + NAD+ + Butanal => Butyrate (n-C4:0) + 2 H+ + NADH in the cytosol. Aldehyde dehydrogenase (butanal, NAD), no gene assigned.
- Allantoate + 2 H2O + 2 H+ => (-)-Ureidoglycolate + CO2 + 2 Ammonium in the cytosol. Allantoate amidohydrolase (EC 3.5.3.9), encoded by SFV_0477.
- D-Altronate => H2O + 2-Dehydro-3-deoxy-D-gluconate in the cytosol. Altronate hydrolase (EC 4.2.1.7), encoded by SFV_3132.
- 2-Dehydro-3-deoxy-D-gluconate + ATP => 2-Dehydro-3-deoxy-D-gluconate 6-phosphate + H+ + ADP in the cytosol. 2-dehydro-3-deoxygluconokinase (EC 2.7.1.178, 2.7.1.45), encoded by SFV_3562.
- L-Arabinose <=> L-Ribulose in the cytosol. L-arabinose isomerase (EC 5.3.1.4, 5.3.1.5), encoded by SFV_0054.
- L-Ribulose + ATP => L-Ribulose 5-phosphate + H+ + ADP in the cytosol. L-ribulokinase (L-ribulose) (EC 2.7.1.16), encoded by SFV_0055.
- L-Ribulose 5-phosphate <=> D-Xylulose 5-phosphate in the cytosol. L-ribulose-phosphate 4-epimerase (EC 5.1.3.4), encoded by SFV_4354 or SFV_3956 or SFV_0053.
- H2O + L-ascorbate-6-phosphate => H+ + 3-keto-L-gulonate-6-phosphate in the cytosol. L-ascorbate 6-phosphate lactonase (EC 3.1.1, 3.1.1.-), encoded by SFV_4348.
- 3-keto-L-gulonate-6-phosphate + H+ => CO2 + L-Xylulose 5-phosphate in the cytosol. 3-keto-L-gulonate 6-phosphate decarboxylase (EC 4.1.1.85), encoded by SFV_4352 or SFV_3958.
- L-Xylulose 5-phosphate => L-Ribulose 5-phosphate in the cytosol. L-xylulose 5-phosphate 3-epimerase (EC 5.-.-.-, 5.1.3.22), encoded by SFV_4353.
- trans-Cinnamate + NADH + O2 + H+ => cis-3-(3-carboxyethenyl)-3,5-cyclohexadiene-1,2-diol + NAD+ in the cytosol. Cinnamate dioxygenase (EC 1.14.12.19), encoded by SFV_2586 and SFV_2587 and SFV_2588 and SFV_2590.
- cis-3-(3-carboxyethenyl)-3,5-cyclohexadiene-1,2-diol + NAD+ => 2,3-dihydroxicinnamic acid + H+ + NADH in the cytosol. 2,3-dihydroxycinnamate dehydrogenase (EC 1.3.1.87), encoded by SFV_2589.
- Cytidine + H2O => Cytosine + D-Ribose in the cytosol. Cytidine hydrolase (EC 3.2.2.3, 3.2.2.8), encoded by SFV_2237 or SFV_0675 or SFV_0024.
- H2O + diacetylchitobiose-6-phosphate => N-Acetyl-D-glucosamine 6-phosphate + N-Acetyl-D-glucosamine in the cytosol. Diacetylchitobiose-6-phosphate hydrolase, encoded by SFV_1486.
- Phosphoenolpyruvate + Dihydroxyacetone => Pyruvate + Dihydroxyacetone phosphate in the cytosol. Dihydroxyacetone phosphotransferase (EC 2.7.1.121), encoded by SFV_1214 and SFV_1213 and SFV_1212 and SFV_2467 and SFV_2468.
- L-Fuculose 1-phosphate <=> L-Lactaldehyde + Dihydroxyacetone phosphate in the cytosol. L-fuculose 1-phosphate aldolase (EC 4.1.2.17), encoded by SFV_2879.
- Glycerol 3-phosphate + NADP+ <=> NADPH + H+ + Dihydroxyacetone phosphate in the cytosol. Glycerol-3-phosphate dehydrogenase (NADP) (EC 1.1.1.94), encoded by SFV_3923.
- L-Rhamnulose 1-phosphate <=> Dihydroxyacetone phosphate + L-Lactaldehyde in the cytosol. Rhamnulose-1-phosphate aldolase (EC 4.1.2.19), encoded by SFV_3593.
- D-Tagatose 1,6-biphosphate <=> Dihydroxyacetone phosphate + Glyceraldehyde 3-phosphate in the cytosol. Tagatose-bisphosphate aldolase (EC 4.1.2.40), encoded by SFV_2150 and SFV_2151.
- H2O + NAD+ + L-Lactaldehyde => NADH + L-Lactate + 2 H+ in the cytosol. Lactaldehyde dehydrogenase (EC 1.2.1.22), encoded by SFV_1791.
- H+ + NADH + L-Lactaldehyde <=> NAD+ + (S)-Propane-1,2-diol in the cytosol. Lacaldehyde reductase (S-propane-1,2-diol forming) (EC 1.1.1.77), encoded by SFV_2878.
- NADPH + 6,7-Dihydropteridine + 3 H+ => NADP+ + 5,6,7,8-tetrahydropteridine in the cytosol. Dihydropteridine reductase (EC 1.5.1.34), encoded by SFV_0518. Closed in the default model.
- 6,7-Dihydropteridine + NADH + 3 H+ => NAD+ + 5,6,7,8-tetrahydropteridine in the cytosol. Dihydropteridine reductase (NADH) (EC 1.5.1.34), encoded by SFV_0518. Closed in the default model.
- NADPH + H+ + 2,5-diketo-D-gluconate => NADP+ + 2-Dehydro-L-gulonate in the cytosol. 2,5-diketo-D-gluconate reductase, encoded by SFV_0190 or SFV_3062.
- H+ + NADH + 2-Dehydro-L-gulonate => D-Gluconate + NAD+ in the cytosol. 2-Dehydro-L-gulonate reductase to gluconate (NADH), encoded by SFV_3534.
- D-Gluconate + ATP => 6-Phospho-D-gluconate + H+ + ADP in the cytosol. Gluconokinase (EC 2.7.1.12), encoded by SFV_3445.
- NADPH + 2-Dehydro-L-gulonate + H+ => D-Gluconate + NADP+ in the cytosol. 2-Dehydro-L-gulonate reductase to gluconate (NADPH), encoded by SFV_3534.
- H+ + 2-Dehydro-L-gulonate + NADH => NAD+ + L-Idonate in the cytosol. 2-dehydro-L-gulonate reductase (NADH), encoded by SFV_3534.
- NADPH + H+ + 2-Dehydro-L-gulonate => NADP+ + L-Idonate in the cytosol. 2-dehydro-L-gulonate reductase (NADPH), encoded by SFV_3534.
- 2,5-diketo-D-gluconate + H+ + NADH => NAD+ + 5-Dehydro-D-gluconate in the cytosol. 2,5-diketo-D-gluconate reductase (NADH), encoded by SFV_3534.
- NADPH + 2,5-diketo-D-gluconate + H+ => NADP+ + 5-Dehydro-D-gluconate in the cytosol. 2,5-diketo-D-gluconate reductase (NADPH) (EC 1.1.1, 1.1.1.215), encoded by SFV_3534.
- 2,3-Dioxo-L-gulonate + H+ + NADH => 3-Dehydro-L-gulonate + NAD+ in the cytosol. 2,3 dioxo-L-gulonate reductase (EC 1.1.1.130), encoded by SFV_3965.
- 3-Dehydro-L-gulonate + ATP => 3-keto-L-gulonate-6-phosphate + H+ + ADP in the cytosol. 3-keto-L-gulonate kinase (EC 2.7.1.53), encoded by SFV_3959.
- D-tartrate => Oxaloacetate + H2O in the cytosol. D(-)-tartrate dehydratase (EC 4.2.1.81), encoded by SFV_1628.
- L-Fucose <=> L-fuculose in the cytosol. L-fucose isomerase (EC 5.3.1.3), encoded by SFV_2881.
- H2O + Glycerol 2-phosphate => Phosphate + Glycerol in the cytosol. Glycerol-2-phosphate phosphatase (EC 3.1.3.19), encoded by SFV_2581.
- Glycerol + ATP => Glycerol 3-phosphate + H+ + ADP in the cytosol. Glycerol kinase (EC 2.7.1.30), encoded by SFV_3997.
- H2O + Glycerol 3-phosphate => Phosphate + Glycerol in the cytosol. Glycerol-3-phosphatase (EC 3.1.3.2, 3.1.3.21), encoded by SFV_0805.
- D-Fructose 1-phosphate + ATP => H+ + D-Fructose 1,6-bisphosphate + ADP in the cytosol. Fructose-1-phosphate kinase (EC 2.7.1.56), encoded by SFV_2243.
- psicoselysine <=> fructoselysine in the cytosol. Fructoselysine 3-epimerase, encoded by SFV_3378.
- fructoselysine + ATP => fructoselysine Phosphate + H+ + ADP in the cytosol. Fructoselysine Kinase, encoded by SFV_3379.
- H2O + Glycerol 2-phosphate => Glycerol + Phosphate in the periplasm. Glycerol 2-phosphate phosphatase (periplasmic) (EC 3.1.3.19), encoded by SFV_4158.
- alpha-D-Galactose 1-phosphate + H2O => Phosphate + D-Galactose in the periplasm. D-galactose 1-phosphatase (EC 3.1.3.94), encoded by SFV_1014.
- L-Galactonate + NAD+ => D-Tagaturonate + H+ + NADH in the cytosol. L-galactonate oxidoreductase (EC 1.1.1.), encoded by SFV_4389.
- D-Galacturonate <=> D-Tagaturonate in the cytosol. Glucuronate isomerase (D-galacturonate) (EC 5.3.1.12), encoded by SFV_3133.
- NAD+ + D-Altronate <=> D-Tagaturonate + H+ + NADH in the cytosol. Tagaturonate reductase (EC 1.1.1.58), encoded by SFV_1580.
- D-Galactonate => H2O + 2-Dehydro-3-deoxy-D-galactonate in the cytosol. Galactonate dehydratase (EC 4.2.1.140, 4.2.1.6), encoded by dgoD.
- 2-Dehydro-3-deoxy-D-galactonate + ATP => 2-Dehydro-3-deoxy-D-galactonate 6-phosphate + H+ + ADP in the cytosol. 2-dehydro-3-deoxygalactonokinase (EC 2.7.1.178, 2.7.1.58), encoded by SFV_3818.
- beta D-Galactose => D-Galactose in the periplasm. Aldose-1-epimerase (EC 5.1.3.3), encoded by SFV_0584.
- Melibiose + H2O => D-Galactose + D-Glucose in the cytosol. A-galactosidase (melibiose) (EC 3.2.1.22), encoded by SFV_4111.
- D-Galactose + ATP <=> alpha-D-Galactose 1-phosphate + H+ + ADP in the cytosol. Galactokinase (EC 2.7.1.6), encoded by SFV_2102 or SFV_0583.
- D-Glucarate => H2O + 5-Dehydro-4-deoxy-D-glucarate in the cytosol. Glucarate dehydratase (EC 4.2.1.40), encoded by SFV_2669 or SFV_2670.
- 5-Dehydro-4-deoxy-D-glucarate => 2-Hydroxy-3-oxopropanoate + Pyruvate in the cytosol. 5-dehydro-4-deoxyglucarate aldolase (EC 4.1.2.20), encoded by garL.
- Hydroxypyruvate <=> 2-Hydroxy-3-oxopropanoate in the cytosol. Hydroxypyruvate isomerase (EC 5.3.1.22), encoded by hyi.
- 2-Hydroxy-3-oxopropanoate + H+ + NADH <=> (R)-Glycerate + NAD+ in the cytosol. Tartronate semialdehyde reductase (EC 1.1.1, 1.1.1.60), encoded by SFV_3165.
- D-Glucuronate <=> D-Fructuronate in the cytosol. Glucuronate isomerase (D-glucuronate) (EC 5.3.1.12), encoded by SFV_3133.
- NAD+ + D-Mannonate <=> D-Fructuronate + H+ + NADH in the cytosol. Mannonate oxidoreductase (EC 1.1.1.57), encoded by SFV_4203.
- H2O + D-Glucuronate 1-phosphate => D-Glucuronate + Phosphate in the periplasm. Glucuronate 1-phosphate phosphatase (periplasm), no gene assigned.
- Hydroxypyruvate + H+ + NADH => (R)-Glycerate + NAD+ in the cytosol. Hydroxypyruvate reductase (NADH) (EC 1.1.1.26, 1.1.1.29, 1.1.1.81), encoded by ghrA or SFV_3534.
- NADPH + H+ + Hydroxypyruvate => (R)-Glycerate + NADP+ in the cytosol. Hydroxypyruvate reductase (NADPH) (EC 1.1.1, 1.1.1.79, 1.1.1.81), encoded by ghrA or SFV_3534.
- H2O + Lactose => D-Galactose + D-Glucose in the periplasm. B-galactosidase (EC 3.2.1.108, 3.2.1.23), encoded by SFV_2208.
- L-Lyxose => L-Xylulose in the cytosol. Lyxose isomerase (EC 5.3.1.-), encoded by SFV_3592.
- L-Xylulose + ATP => L-Xylulose 5-phosphate + H+ + ADP in the cytosol. L-xylulokinase (EC 2.7.1.53), encoded by SFV_0055 or SFV_3959.
- 2(alpha-D-Mannosyl-6-phosphate)-D-glycerate + H2O => (R)-Glycerate + D-Mannose 6-phosphate in the cytosol. 2-O-alpha-mannosyl-6-phosphate-D-glycerate hydrolase (EC 3.2.1.170), encoded by SFV_0604.
- H2O + D-Mannose 6-phosphate => Phosphate + D-Mannose in the cytosol. Mannose 6-phosphate phosphatase, encoded by SFV_0805.
- D-Mannose + ATP => D-Mannose 6-phosphate + ADP + H+ in the cytosol. Hexokinase (D-mannose:ATP) (EC 2.7.1.1, 2.7.1.7), no gene assigned.
- cis-2-Methylaconitate + H2O <=> methylisocitrate in the cytosol. 2-methylisocitrate dehydratase (EC 4.2.1.99), encoded by SFV_0109.
- D-Mannonate => H2O + 2-Dehydro-3-deoxy-D-gluconate in the cytosol. D-mannonate hydrolyase (EC 4.2.1.8), encoded by SFV_4204.
- 2-Oxobutanoate + CoA => Formate + Propanoyl-CoA in the cytosol. 2-Oxobutanoate formate lyase (EC 2.3.1, 2.3.1.54), encoded by ((SFV_0902 and SFV_0903) and SFV_2642) or (SFV_0902 and SFV_0903) or (SFV_0902 and SFV_3155).
- Formyl-CoA + Oxalate <=> Formate + Oxalyl-CoA in the cytosol. Formyl-CoA Transferase (EC 2.8.3.16), encoded by SFV_2433.
- Oxalyl-CoA + H+ => CO2 + Formyl-CoA in the cytosol. Oxalyl-CoA decarboxylase (EC 4.1.1.8), encoded by SFV_2432.
- D-Tagatose 6-phosphate + ATP => H+ + ADP + D-Tagatose 1,6-biphosphate in the cytosol. Phosphofructokinase (EC 2.7.1.11, 2.7.1.144, 2.7.1.56), encoded by SFV_3578.
- H2O + 2-Phosphoglycolate => Glycolate + Phosphate in the cytosol. Phosphoglycolate phosphatase (EC 3.1.3.18), encoded by SFV_3390.
- myo-Inositol hexakisphosphate + 6 H2O => myo-Inositol + 6 Phosphate in the periplasm. Phytase (periplasm), encoded by SFV_0989.
- 2-Deoxy-D-ribose 1-phosphate <=> 2-Deoxy-D-ribose 5-phosphate in the cytosol. Phosphopentomutase 2 (deoxyribose) (EC 5.4.2.7), encoded by SFV_4417.
- 2-Deoxy-D-ribose 5-phosphate => Acetaldehyde + Glyceraldehyde 3-phosphate in the cytosol. Deoxyribose-phosphate aldolase (EC 4.1.2.4), encoded by SFV_4415.
- Acetaldehyde + H2O + NAD+ => 2 H+ + Acetate + NADH in the cytosol. Aldehyde dehydrogenase (acetaldehyde, NAD) (EC 1.2.1.3, 1.2.1.5), encoded by SFV_1314.
- Acetaldehyde + H2O + NADP+ => NADPH + 2 H+ + Acetate in the cytosol. Aldehyde dehydrogenase (acetaldehyde, NADP) (EC 1.2.1.-, 1.2.1.4, 1.2.1.5), encoded by SFV_3945.
- NADH + Phenylpropanoate + H+ + O2 => NAD+ + cis-3-(3-carboxyethyl)-3,5-cyclohexadiene-1,2-diol in the cytosol. Phenylpropanoate Dioxygenase (EC 1.14.12.19), encoded by SFV_2586 and SFV_2587 and SFV_2588 and SFV_2590.
- NAD+ + cis-3-(3-carboxyethyl)-3,5-cyclohexadiene-1,2-diol => 3-(2,3-Dihydroxyphenyl)propanoate + H+ + NADH in the cytosol. 2,3-dihydroxyphenylpropionate dehydrogenase (EC 1.3.1.87), encoded by SFV_2589.
- alpha-D-Ribose 1-phosphate + ATP => D-Ribose 1,5-bisphosphate + ADP + H+ in the cytosol. Ribose 1-phosphokinase, no gene assigned.
- H2O + alpha-D-Ribose 5-phosphate => D-Ribose + Phosphate in the periplasm. Ribose 5-phosphate phosphatase, encoded by SFV_4158.
- L-Rhamnose <=> L-Rhamnulose in the cytosol. L-rhamnose isomerase (EC 5.3.1.14), encoded by SFV_3592.
- L-Rhamnulose + ATP => L-Rhamnulose 1-phosphate + H+ + ADP in the cytosol. Rhamnulokinase (EC 2.7.1.5), encoded by SFV_3591.
- L-tartrate => Oxaloacetate + H2O in the cytosol. L(+)-tartrate dehydratase (EC 4.2.1.32), encoded by SFV_3101 and SFV_3102.
- 2-Oxoglutarate + Taurine + O2 => Aminoacetaldehyde + Sulfite + Succinate + CO2 + H+ in the cytosol. Taurine dioxygenase (EC 1.14.11.17), encoded by SFV_0332.
- H2O + alpha,alpha'-Trehalose 6-phosphate => D-Glucose 6-phosphate + D-Glucose in the cytosol. Trehalose-6-phosphate hydrolase (EC 3.2.1.122, 3.2.1.93), encoded by SFV_4252.
- H2O + alpha,alpha'-Trehalose 6-phosphate => Phosphate + Trehalose in the cytosol. Trehalose-phosphatase (EC 3.1.3.12), encoded by SFV_1941.
- Trehalose + H2O => 2 D-Glucose in the cytosol. Alpha,alpha-trehalase (EC 3.2.1.28), encoded by SFV_3570.
- Trehalose + H2O => 2 D-Glucose in the periplasm. Alpha,alpha-trehalase (periplasm) (EC 3.2.1.28), encoded by SFV_1211.
- Uridine + H2O => D-Ribose + Uracil in the cytosol. Uridine hydrolase (EC 3.2.2.3), encoded by SFV_2237 or SFV_0675 or SFV_0024.
- D-Xylulose + ATP => D-Xylulose 5-phosphate + H+ + ADP in the cytosol. Xylulokinase (EC 2.7.1.17), encoded by SFV_0055 or SFV_3976.
- D-Tagatose-1-phosphate + ATP => D-Tagatose 1,6-biphosphate + H+ + ADP in the cytosol. D Tagatose 1 phosphate kinase, encoded by SFV_1498.
- H2O + chitobiose-6-phosphate => N-Acetyl-D-glucosamine + N-Acetyl-D-glucosamine 6-phosphate in the cytosol. Chitobiose-6-phosphate hydrolase, encoded by SFV_1486. Closed in the default model.
- H2O + 2-Hydroxyhepta-2-4-dienedioate => 2,4-Dihydroxyhept-2-enedioate in the cytosol. 2hh24dd hydratase, encoded by SFV_4380.
- H2O + 2-Hydroxyhepta-2-4-dienedioate <=> 2,4-Dihydroxyhept-2-enedioate in the cytosol. HPAH, encoded by SFV_4380.
- H2O + 2-Oxopent-4-enoate => 4-Hydroxy-2-oxopentanoate in the cytosol. 2-oxopent-4-enoate hydratase (EC 4.2.1.80), encoded by SFV_4380.
- Sucrose + H2O => D-Fructose + D-Glucose in the cytosol. Sucrose hydrolyzing enzyme (EC 2.4.1.10, 2.4.1.4, 2.4.1.9), encoded by SFV_2422.
- D-Arabinose <=> D-Ribulose in the cytosol. L-fucose isomerase (EC 5.3.1.3), encoded by SFV_2881.
- gamma-glutamyl-gamma-butyraldehyde + NADP+ + H2O <=> NADPH + gamma-glutamyl-gamma aminobutyric acid + 2 H+ in the cytosol. Gamma-glutamyl-gamma aminobutyric acid dehydrogenase (EC 1.2.1.-), encoded by SFV_1314.
- H2O + gamma-glutamyl-gamma aminobutyric acid => 4-Aminobutanoate + L-Glutamate in the cytosol. Gamma-glutamyl-gamma-aminobutyric acid hydrolase (EC 3.5.1.94), encoded by puuD.
- Putrescine + L-Glutamate + ATP => Phosphate + H+ + ADP + gamma-glutamyl-putrescine in the cytosol. Gamma glutamyl putrescine synthase (EC 6.3.1.11), encoded by SFV_1311.
- H2O + O2 + gamma-glutamyl-putrescine => gamma-glutamyl-gamma-butyraldehyde + Ammonium + Hydrogen peroxide in the cytosol. Gamma glutamyl putrescine oxidase, encoded by SFV_1315.

Subsystem: Alternate Carbon Metabolism